Escherichia coli (bioasp/precursor): coenzyme A biosynthesis I (prokaryotic)
Organism: Escherichia coli
4 reactions.
The model file names no subsystems; reactions are grouped by the subsystem or pathway that their identifiers have in BiGG, VMH, KEGG or MetaCyc, so a group may be only a fragment of its pathway.

1. phosphopantothenate&mdash;cysteine ligase
   D-4'-phosphopantothenate + L-cysteine → R-4'-phosphopantothenoyl-L-cysteine  (NA)

2. phosphopantothenoylcysteine decarboxylase
   R-4'-phosphopantothenoyl-L-cysteine → 4'-phosphopantetheine  (NA)

3. pantetheine-phosphate adenylyltransferase
   4'-phosphopantetheine + ATP → dephospho-CoA  (NA)

4. dephospho-CoA kinase
   dephospho-CoA → CoA  (NA)